One subsystem of 168.12 (emmamglass/Bacterial_Pathogens_GENRE_Database), a genome-scale metabolic model of Treponema pallidum subsp. pertenue: 6 reactions and 5 genes.
The model file names no subsystems; reactions are grouped by the subsystem or pathway that their identifiers have in BiGG, VMH, KEGG or MetaCyc, so a group may be only a fragment of its pathway.
The model names genes by KEGG entries, such as tpa:TP_0505. These are probably homologs, not this organism's own genes.

- FRUCTOSE + ATP <-> ADP + H+ + 6-O-phosphonato-beta-D-fructofuranose in the cytosol. Hexokinase (EC 2.7.1.1, 2.7.1.4), encoded by tpa:TP_0505.
- H2O -> beta-D-Xylose in the cytosol. D-xylose xylohydrolase (EC 3.2.1.37), encoded by hol:HORIV_58920.
- Maltose <-> D-Glucose + Amylose in the cytosol. Glycoside Hydrolase Family 77 Protein, Located In Cytosol (EC 2.4.1.25), encoded by tbe:Trebr_1377.
- TRHL + H2O <-> 2 D-Glucose in the cytosol. Alpha,Alpha-Trehalase (Vacuolar) (EC 3.2.1.28), encoded by kmi:VW41_12890.
- Amylose + Glucose-1-phosphate <-> Starch + Phosphate in the cytosol. 1,4-alpha-D-Glucan:orthophosphate alpha-D-glucosyltransferase (EC 2.4.1.1), encoded by tbe:Trebr_1377.
- Cyclomaltodextrin + H2O <-> Maltodextrin in the cytosol. Cyclomaltodextrin dextrin-hydrolase (decyclizing) (EC 3.2.1.54), encoded by phm:PSMK_19040.

Genes: tpa:TP_0505, hol:HORIV_58920, tbe:Trebr_1377, phm:PSMK_19040, kmi:VW41_12890

Subsystem: Starch and sucrose metabolism